A KEGG organism pathway
Organism: Citrobacter sp. FDAARGOS_156 (Prokaryotes > Bacteria > Enterobacteria > Citrobacter)
The steps and any description are KEGG's general ones. This genome's genes are matched to them by orthology.

## Reactions
- 5-Carboxy-2-pentenoyl-CoA => (3S)-3-Hydroxyadipyl-CoA. 5-Carboxy-2-pentenoyl-CoA + H2O <=> (3S)-3-Hydroxyadipyl-CoA (R06942, EC 4.2.1.17). Catalysed by 3-hydroxyacyl-CoA dehydrogenase / enoyl-CoA hydratase / 3-hydroxybutyryl-CoA epimerase: fadJ (AL515_16130); 3-hydroxyacyl-CoA dehydrogenase / enoyl-CoA hydratase / 3-hydroxybutyryl-CoA epimerase / enoyl-CoA isomerase: fadB (AL515_01880).
- (3S)-3-Hydroxyadipyl-CoA => 3-Oxoadipyl-CoA. (3S)-3-Hydroxyadipyl-CoA + NAD+ <=> 3-Oxoadipyl-CoA + NADH + H+ (R06941, EC 1.1.1.35). Catalysed by 3-hydroxyacyl-CoA dehydrogenase / enoyl-CoA hydratase / 3-hydroxybutyryl-CoA epimerase: fadJ; 3-hydroxyacyl-CoA dehydrogenase / enoyl-CoA hydratase / 3-hydroxybutyryl-CoA epimerase / enoyl-CoA isomerase: fadB.

The pathway described above: Caprolactam degradation - Citrobacter sp. FDAARGOS_156
KEGG pathway cif00930
Class: Metabolism > Xenobiotics biodegradation and metabolism
